Pathway: beta-Lactam resistance - Yersinia pestis D106004
KEGG pathway ypd01501
Organism: Yersinia pestis D106004 (Prokaryotes > Bacteria > Enterobacteria > Yersinia)
Derived from the reference map by orthology, which does not show that the pathway is active here.
Class: Human Diseases > Drug resistance: antimicrobial

The beta-lactam antibiotics are the most widely used group of antibiotics, which exert their effect by interfering with the structural crosslinking of peptidoglycans in bacterial cell walls. Over the past decades, a rapid increase in the number of beta-lactam-resistant clinical isolates is observed. Bacterial resistance to beta-lactam antibiotics can be achieved by any of the following strategies: producing inactivating enzymes called beta-lactamases, altering the beta-lactam targets of penicillin-binding proteins (PBPs), reducing transport of beta-lactams into the periplasmic space via changes in porins, and using the mechanisms for exclusion of beta-lactams by way of efflux pumps. Resistance may result from intrinsic properties of organisms, through gene mutations, and through plasmid- and transposon-specified genes.

[Interactions and regulation (reference wiring, genes placed by orthology)]
- Key: -> activation, -| inhibition, => induced expression, =| repressed expression, --- binding, -+- dissociation, ..> indirect effect, -/- lost interaction, ... state change.
- YPD4_1253 [ompF] -> beta-Lactam antibiotics
- beta-Lactam antibiotics -| mrcA; pbpA; ftsI; the complex of YPD4_3063 [acrB]/YPD4_2747 [acrB]/YPD4_0693 [acrB] + acrA/YPD4_3064 [acrA] + YPD4_0574 [tolC]/YPD4_3062 [oprM]
- beta-Lactam antibiotics -> ampG; oppA group (oppA, mppA, oppB, oppC, oppF, YPD4_1923 [oppD]) (indirect effect)
- oppA group -> nagZ (indirect effect)
- ampG -> nagZ (indirect effect)
- ompC -> beta-Lactam antibiotics

[Genes]
- YPD4_1253: putative outer membrane porin C protein [K09476]
- ompC (YPD4_1087): outer membrane protein C, porin [K09475]
- ampG (YPD4_2772): Beta-lactamase induction signal transducer AmpG [K08218]
- nagZ (YPD4_2115): beta-hexosaminidase [K01207; EC 3.2.1.52]
- oppA (YPD4_1920): oligopeptide ABC transporter, periplasmic oligopeptide-binding protein [K15580]
- mppA (YPD4_2048): putative periplasmic murein peptide-binding protein [K15580]
- oppB (YPD4_1921): oligopeptide permease ABC transporter membrane component [K15581]
- oppC (YPD4_1922): oligopeptide transport system permease protein [K15582]
- YPD4_1923: oligopeptide transport ATP-binding protein [K15583]
- oppF (YPD4_1924): oligopeptide transport ATP-binding protein [K10823]
- YPD4_3064: multidrug efflux protein [K03585]
- acrA (YPD4_2745): acriflavine resistance protein A [K03585]
- YPD4_3063: multidrug efflux protein [K18138]
- YPD4_2747: multidrug efflux protein, RND family [K18138]
- YPD4_0693: putative integral membrane efflux protein [K18138]
- YPD4_3062: outer membrane protein, efflux pump [K18139]
- YPD4_0574: ABC-transporter outer membrane component [K12340]
- mrcA (YPD4_0125): penicillin-binding protein [K05366; EC 2.4.99.28, 3.4.16.4]
- pbpA (YPD4_2416): penicillin-binding protein 2 [K05515; EC 3.4.16.4]
- ftsI (YPD4_0479): penicillin-binding protein 3 [K03587; EC 3.4.16.4]

[Related pathways]
- Peptidoglycan biosynthesis
